# Nitrogen cycle - Advenella alkanexedens
KEGG pathway aaln01310
Organism: Advenella alkanexedens (Prokaryotes > Bacteria > Betaproteobacteria > Advenella)
Derived from the reference map by orthology, which does not show that the pathway is active here.
Class: Pathway map

## Reactions
Nitrite => Nitric oxide. Nitric oxide + H2O + Ferricytochrome c <=> Nitrite + Ferrocytochrome c + H+ (R00783, EC 1.7.2.1). Catalysed by nitrite reductase (NO-forming): nirK (Q3V95_11710).
Nitrite => Nitric oxide. Nitric oxide + H2O + Oxidized azurin <=> Nitrite + Reduced azurin + H+ (R00785, EC 1.7.2.1). Catalysed by nitrite reductase (NO-forming): nirK.
Nitric oxide => Nitrous oxide. 2 Nitric oxide + 2 Ferrocytochrome c + 2 H+ <=> Nitrous oxide + 2 Ferricytochrome c + H2O (R00294, EC 1.7.2.5). Catalysed by nitric oxide reductase subunit B: Q3V95_06340, Q3V95_08225.
